Cardiolipin Biosynthesis CL(i-12:0/a-25:0/i-20:0/a-21:0) (SMP0050993, PW051901)

Organism: Homo sapiens
Category: Disease

Steps
1. NADH + Dihydroxyacetone phosphate + Hydrogen Ion => NAD + Glycerol 3-phosphate; enzyme: Glycerol-3-phosphate dehydrogenase [NAD(+)], cytoplasmic (GPD1)
2. Isododecanoyl-CoA + Glycerol 3-phosphate => Coenzyme A + LPA(i-12:0/0:0); enzyme: Glycerol-3-phosphate acyltransferase 1, mitochondrial (GPAM)
3. LPA(i-12:0/0:0) + Anteisopentacosanoyl-CoA => Coenzyme A + PA(i-12:0/a-25:0); enzyme: 1-acyl-sn-glycerol-3-phosphate acyltransferase epsilon (AGPAT5)
4. PA(i-12:0/a-25:0) + Cytidine triphosphate => CDP-DG(i-12:0/a-25:0) + Pyrophosphate; enzyme: Phosphatidate cytidylyltransferase 2 (CDS2); EC 2.7.7.41
5. CDP-DG(i-12:0/a-25:0) + Glycerol 3-phosphate => Cytidine monophosphate + PGP(i-12:0/a-25:0); enzyme: CDP-diacylglycerol--glycerol-3-phosphate 3-phosphatidyltransferase, mitochondrial (PGS1); EC 2.7.8.5
6. Water + PGP(i-12:0/a-25:0) => PG(i-12:0/a-25:0) + Phosphate; enzyme: Phosphatidylglycerophosphatase and protein-tyrosine phosphatase 1 (PTPMT1)
7. PG(i-12:0/a-25:0) + CDP-DG(i-20:0/a-21:0) => Cytidine monophosphate + CL(i-12:0/a-25:0/i-20:0/a-21:0); enzyme: Cardiolipin synthase (CRLS1)

Linked pathways
Glycolysis via Dihydroxyacetone phosphate

Proteins
Phosphatidate cytidylyltransferase 2 (CDS2, O95674); Cardiolipin synthase (CRLS1, Q9UJA2); CDP-diacylglycerol--glycerol-3-phosphate 3-phosphatidyltransferase, mitochondrial (PGS1, Q32NB8); Glycerol-3-phosphate acyltransferase 1, mitochondrial (GPAM, Q9HCL2); Glycerol-3-phosphate dehydrogenase [NAD(+)], cytoplasmic (GPD1, P21695); Phosphatidylglycerophosphatase and protein-tyrosine phosphatase 1 (PTPMT1, Q8WUK0); 1-acyl-sn-glycerol-3-phosphate acyltransferase epsilon (AGPAT5, Q9NUQ2)

Metabolites
Anteisopentacosanoyl-CoA; CDP-DG(i-12:0/a-25:0); CDP-DG(i-20:0/a-21:0); CL(i-12:0/a-25:0/i-20:0/a-21:0); Coenzyme A; Cytidine monophosphate; Cytidine triphosphate; Dihydroxyacetone phosphate; Glycerol 3-phosphate; Hydrogen Ion; Isododecanoyl-CoA; LPA(i-12:0/0:0); NAD; NADH; PA(i-12:0/a-25:0); PG(i-12:0/a-25:0); PGP(i-12:0/a-25:0); Phosphate; Pyrophosphate; Water

Description
Cardiolipin (CL) is an important component of the inner mitochondrial membrane where it constitutes about 20% of the total lipid composition. It is essential for the optimal function of numerous enzymes that are involved in mitochondrial energy metabolism. (Wikipedia) Cardiolipin biosynthesis occurs mainly in the mitochondria, but there also exists an alternative synthesis route for CDP-diacylglycerol that takes place in the endoplasmic reticulum. This second route may supplement this pathway. All membrane-localized enzymes are coloured dark green in the image. First, dihydroxyacetone phosphate (or glycerone phosphate) from glycolysis is used by the cytosolic enzyme glycerol-3-phosphate dehydrogenase [NAD(+)] to synthesize sn-glycerol 3-phosphate. Second, the mitochondrial outer membrane enzyme glycerol-3-phosphate acyltransferase esterifies an acyl-group to the sn-1 position of sn-glycerol 3-phosphate to form 1-acyl-sn-glycerol 3-phosphate (lysophosphatidic acid or LPA). Third, the enzyme 1-acyl-sn-glycerol-3-phosphate acyltransferase converts LPA into phosphatidic acid (PA or 1,2-diacyl-sn-glycerol 3-phosphate) by esterifying an acyl-group to the sn-2 position of the glycerol backbone. PA is then transferred to the inner mitochondrial membrane to continue cardiolipin synthesis. Fourth, magnesium-dependent phosphatidate cytidylyltransferase catalyzes the conversion of PA into CDP-diacylglycerol. Fifth, CDP-diacylglycerol--glycerol-3-phosphate 3-phosphatidyltransferase synthesizes phosphatidylglycerophosphate (PGP). Sixth, phosphatidylglycerophosphatase and protein-tyrosine phosphatase dephosphorylates PGP to form phosphatidylglycerol (PG). Last, cardiolipin synthase catalyzes the synthesis of cardiolipin by transferring a phosphatidyl group from a second CDP-diacylglycerol to PG. It requires a divalent metal cation cofactor. Newly synthesized cardiolipins undergo remodeling, a process carried out by the enzyme tafazzin. A mutated tafazzin gene disrupts this post-synthetic remodeling and causes Barth syndrome (BTHS), an X-linked human disease (PMID: 16973164). BTHS patients seem to lack acyl specificity and consequently, many potential cardiolipin species can exist (PMID: 16226238).

References
PMID 16678169, PMID 21173190, PMID 22409430, PMID 18238778, PMID 16460752, PMID 24549054, PMID 7772607, PMID 14702039, PMID 17974005